KBase model GCF_000013765.1: Ubiquinone and other terpenoid-quinone biosynthesis
Organism: Shewanella denitrificans OS217
15 reactions and 11 genes.
The model file names no subsystems; reactions are grouped by the subsystem or pathway that their identifiers have in BiGG, VMH, KEGG or MetaCyc, so a group may be only a fragment of its pathway.

- 2-Oxoglutarate + L-Tyrosine <-> L-Glutamate + p-hydroxyphenylpyruvate in the cytosol. L-Tyrosine:2-oxoglutarate aminotransferase (EC 2.6.1.1, 2.6.1.5, 2.6.1.57), encoded by (SDEN_RS09125 and SDEN_RS08695) or SDEN_RS08695 or SDEN_RS08430. KEGG R00734.
- O2 + p-hydroxyphenylpyruvate <-> CO2 + Homogentisate in the cytosol. 4-Hydroxyphenylpyruvate:oxygen oxidoreductase (hydroxylating,decarboxylating) (EC 1.13.11.27), encoded by SDEN_RS11260. KEGG R02521.
- Chorismate -> Pyruvate + 4-Hydroxybenzoate in the cytosol. chorismate pyruvate-lyase (4-hydroxybenzoate-forming) (EC 4.1.3.40), encoded by SDEN_RS00495. KEGG R01302.
- 4-Hydroxybenzoate + Solanesyl diphosphate <-> PPi + H+ + Nonaprenyl-4-hydroxybenzoate in the cytosol. solanesyl-diphosphate:4-hydroxybenzoate nonaprenyltransferase (EC 2.5.1.39), encoded by SDEN_RS02545. KEGG R07273.
- 4-Hydroxybenzoate + Farnesylfarnesylgeraniol -> PPi + H+ + 3-Octaprenyl-4-hydroxybenzoate in the cytosol. all-trans-octaprenyl-diphosphate:4-hydroxybenzoate 3-octaprenyltransferase (EC 2.5.1.-, 2.5.1.39), encoded by SDEN_RS02545. KEGG R05615.
- H+ + 3-Octaprenyl-4-hydroxybenzoate -> CO2 + 2-Octaprenylphenol in the cytosol. 3-octaprenyl-4-hydroxybenzoate carboxy-lyase (EC 4.1.1.-), encoded by SDEN_RS15915 or SDEN_RS03415. KEGG R04986.
- NADPH + O2 + H+ + 2-Octaprenylphenol -> H2O + NADP + 2-Octaprenyl-6-hydroxyphenol in the cytosol. rxn03394 (EC 1.14.13.-), encoded by SDEN_RS02420. KEGG R04987.
- S-Adenosyl-L-methionine + 2-Octaprenyl-6-hydroxyphenol <-> S-Adenosyl-homocysteine + H+ + 2-Octaprenyl-6-methoxyphenol in the cytosol. S-adenosyl-L-methionine:3-(all-trans-octaprenyl)benzene-1,2-diol 2-O-methyltransferase (EC 2.1.1.222), encoded by SDEN_RS10170. KEGG R04988.
- S-Adenosyl-L-methionine + 2-Octaprenyl-3-methyl-5-hydroxy-6-methoxy-1,4-benzoquinone <-> S-Adenosyl-homocysteine + H+ + Ubiquinone-8 in the cytosol. 3-demethylubiquinone-9 3-o-methyltransferase (EC 2.1.1.64), encoded by SDEN_RS10170. KEGG R05614.
- Chorismate -> Isochorismate in the cytosol. Chorismate hydroxymutase (EC 5.4.4.2, 5.4.99.6), no gene assigned. KEGG R01717.
- SHCHC -> H2O + Succinylbenzoate in the cytosol. (1R,6R)-6-hydroxy-2-succinylcyclohexa-2,4-diene-1-carboxylate hydrolyase (2-succinylbenzoate-forming) (EC 4.2.1.113), no gene assigned. KEGG R04031.
- ATP + CoA + Succinylbenzoate -> PPi + AMP + H+ + Succinylbenzoyl-CoA in the cytosol. O-Succinylbenzoate:CoA ligase (AMP-forming) (EC 6.2.1.26), no gene assigned. KEGG R04030.
- Succinylbenzoyl-CoA -> CoA + 1-4-Dihydroxy-2-naphthoate in the cytosol. O-Succinylbenzoyl-CoA 1,4-dihydroxy-2-naphthoate-lyase (EC 4.1.3.36), no gene assigned. KEGG R04150.
- S-Adenosyl-L-methionine + 2-Octaprenyl-6-methoxy-1,4-benzoquinone -> S-Adenosyl-homocysteine + H+ + 2-Octaprenyl-3-methyl-6-methoxy-1,4-benzoquinone in the cytosol. rxn03397_c0 (EC 2.1.1.201), no gene assigned. KEGG R04990.
- NADPH + O2 + H+ + 2-Octaprenyl-3-methyl-6-methoxy-1,4-benzoquinone -> H2O + NADP + 2-Octaprenyl-3-methyl-5-hydroxy-6-methoxy-1,4-benzoquinone in the cytosol. 2-Octaprenyl-3-methyl-6-methoxy-1,4-benzoquinone ,NADPH2:oxygen oxidoreductase (EC 1.14.13.-), encoded by SDEN_RS04230. KEGG R06146.

Genes: SDEN_RS10170, SDEN_RS02545, SDEN_RS09125, SDEN_RS08695, SDEN_RS08430, SDEN_RS00495, SDEN_RS04230, SDEN_RS11260, SDEN_RS15915, SDEN_RS03415, SDEN_RS02420